One subsystem of AGORA2 Staphylococcus epidermidis VCU117, a genome-scale metabolic model of Staphylococcus epidermidis VCU117, version 2.01: 13 reactions and 19 genes.

- N2-Acetyl-L-aminoadipyl-delta-phosphate + Nicotinamide adenine dinucleotide phosphate - reduced → N2-Acetyl-L-aminoadipate semialdehyde + Nicotinamide adenine dinucleotide phosphate + hydrogenphosphate in the cytosol. Lysine biosynthesis AAA pathway 2/AcetylCoA to Lysine, encoded by WP_002486100.1 or SEVCU117_RS07385.
- Water + Lysopine + Nicotinamide adenine dinucleotide phosphate ⇌ proton + L-lysine + Nicotinamide adenine dinucleotide phosphate - reduced + Pyruvate in the cytosol. N2-(D-1-carboxylethyl)-L-lysine:NADP+ oxidoreductase (L-lysine-forming), encoded by SEVCU117_RS00890 or proC [WP_001831307.1].
- proton + L-lysine → 1,5-Diaminopentane + Carbon dioxide in the cytosol. lysine decarboxylase (EC 4.1.1.18), encoded by SEVCU117_RS10500.
- L-Aspartate 4-semialdehyde + Pyruvate ⇌ 4-hydroxy-tetrahydrodipicolinate + Water + proton in the cytosol. 4-hydroxy-tetrahydrodipicolinate synthase, encoded by 904335.3.794.peg.
- 4-hydroxy-tetrahydrodipicolinate + proton + Nicotinamide adenine dinucleotide - reduced ⇌ Water + Nicotinamide adenine dinucleotide + 2,3,4,5-Tetrahydrodipicolinate in the cytosol. 4-hydroxy-tetrahydrodipicolinate reductase, encoded by 904335.3.795.peg.
- L-glutamate + Water + proton + 2,3,4,5-Tetrahydrodipicolinate → LL-2,6-Diaminoheptanedioate + 2-Oxoglutarate in the cytosol. L,L-diaminopimelate aminotransferase (irreversible), encoded by 904335.3.796.peg.
- LL-2,6-Diaminoheptanedioate ⇌ meso-2,6-Diaminoheptanedioate in the cytosol. diaminopimelate epimerase (EC 5.1.1.7), encoded by SEVCU117_RS07360 or WP_002485986.1.
- meso-2,6-Diaminoheptanedioate + proton → Carbon dioxide + L-lysine in the cytosol. diaminopimelate decarboxylase (EC 4.1.1.20), encoded by 904335.3.1134.peg or 904335.3.1304_21.peg.
- 2-Oxoglutarate + N6-Acetyl-LL-2,6-diaminoheptanedioate ⇌ N Acetyl L 2 amino 6 oxopimelate + L-glutamate in the cytosol. Acetyl-L,L-diaminopimelate aminotransferase (EC 2.6.1.-), encoded by 904335.3.733.peg or 904335.3.797.peg.
- D-lysine ⇌ 2,5-Diaminohexanoate in the cytosol. D-2,6-Diaminohexanoic acid 5,6-aminomutase, encoded by EQW00_RS04975 [WP_001830429.1] or hemL [WP_002456470.1].
- Water + N6-Acetyl-LL-2,6-diaminoheptanedioate → LL-2,6-Diaminoheptanedioate + Acetate in the cytosol. N-acetyl-L,L-diaminopimelate deacetylase irreversible, encoded by 904335.3.798_18.peg.
- 2-Oxocarboxylate + D-lysine ⇌ 6-amino-2-oxohexanoic acid + D-Amino acid + proton in the cytosol. D-Lysine:2-oxocarboxylate aminotransferase, encoded by dat [WP_001830829.1].
- 2-oxoadipate(2-) + Nicotinamide adenine dinucleotide + Ammonium ⇌ 2-aminomuconate(2-) + Water + proton + Nicotinamide adenine dinucleotide - reduced in the cytosol. rxn01421, encoded by WP_002438089.1.

Genes: 904335.3.796.peg, 904335.3.795.peg, 904335.3.794.peg, WP_002486100.1, SEVCU117_RS07385, 904335.3.733.peg, 904335.3.797.peg, SEVCU117_RS00890, proC, EQW00_RS04975, hemL, 904335.3.798_18.peg, 904335.3.1134.peg, 904335.3.1304_21.peg, SEVCU117_RS07360, WP_002485986.1, dat, SEVCU117_RS10500, WP_002438089.1

Subsystem: Lysine metabolism